gapseq_com (YunliEricHsieh/IMIC): NAD biosynthesis from 2-amino-3-carboxymuconate semialdehyde
Organism: an organism or community that the file does not name
7 reactions and 16 genes.
The model file names no subsystems; reactions are grouped by the subsystem or pathway that their identifiers have in BiGG, VMH, KEGG or MetaCyc, so a group may be only a fragment of its pathway.

- ATP-c0 + Nicotinamide ribonucleotide-c0 => PPi-c0 + NAD-c0 in the c 8. ATP:nicotinamide-nucleotide adenylyltransferase, encoded by HLX50_06070.
- PPi-c0 + NAD-c0 => ATP-c0 + Nicotinamide ribonucleotide-c0 in the c 8. ATP:nicotinamide-nucleotide adenylyltransferase, encoded by HLX50_07105 or HLX50_07185 or HLX50_07970 or HLX50_16125 or HLX50_19530 or HLX50_20155 or HLX50_22685 or HLX50_23205.
- Deamido-NAD-c0 + ATP-c0 + NH3-c0 => 2 H+-c0 + PPi-c0 + AMP-c0 + NAD-c0 in the c 8. deamido-NAD+:ammonia ligase (AMP-forming), encoded by HLX50_04905 or HLX50_08000.
- PPi-c0 + Deamido-NAD-c0 => Nicotinate ribonucleotide-c0 + ATP-c0 in the c 8. ATP:nicotinamide-nucleotide adenylyltransferase, encoded by HLX50_11865.
- Nicotinate ribonucleotide-c0 + ATP-c0 => PPi-c0 + Deamido-NAD-c0 in the c 8. ATP:nicotinamide-nucleotide adenylyltransferase, encoded by HLX50_05380.
- Deamido-NAD-c0 + ATP-c0 + L-Glutamine-c0 + H2O-c0 => 2 H+-c0 + PPi-c0 + AMP-c0 + L-Glutamate-c0 + NAD-c0 in the c 8. Deamido-NAD+:L-glutamine amido-ligase (AMP-forming), encoded by HLX50_19455 or HLX50_22075.
- H+-c0 + PRPP-c0 + Quinolinate-c0 => PPi-c0 + Nicotinate ribonucleotide-c0 + CO2-c0 in the c 8. Nicotinate-nucleotide:pyrophosphate phosphoribosyltransferase (carboxylating), encoded by HLX50_21825.